L-histidine biosynthesis in an organism or community that the file does not name
Subsystem of GCA_000020225.1 (dienerlab/2026_strain_course), a genome-scale metabolic model of an organism or community that the file does not name. It holds 11 reactions and 8 genes.

- ATP + PRPP => PPi + H+ + Phosphoribosyl-ATP in the cytosol. 1-(5-phospho-D-ribosyl)-ATP:diphosphate phospho-alpha-D-ribosyl-transferase (EC 2.4.2.17), encoded by CP001071_1_1111.
- H2O + Phosphoribosyl-ATP => PPi + 2 H+ + Phosphoribosyl-AMP in the cytosol. Phosphoribosyl-ATP pyrophosphohydrolase (EC 3.6.1.31), no gene assigned.
- H2O + Phosphoribosyl-AMP <=> phosphoribosylformiminoaicar-phosphate in the cytosol. 1-(5-phospho-D-ribosyl)-AMP 1,6-hydrolase (EC 3.5.4.19), no gene assigned.
- H+ + phosphoribosylformiminoaicar-phosphate <=> phosphoribulosylformimino-AICAR-phosphate in the cytosol. N-(5'-Phospho-D-ribosylformimino)-5-amino-1- (5''-phospho-D-ribosyl)-4-imidazolecarboxamide ketol-isomerase (EC 5.3.1.16), encoded by CP001071_1_1459.
- 2 H+ + L-Glutamate + D-erythro-imidazol-glycerol-phosphate + AICAR <=> L-Glutamine + phosphoribulosylformimino-AICAR-phosphate in the cytosol. Imidazole-glycerol-3-phosphate synthase (EC 4.3.2.10), encoded by CP001071_1_808.
- H2O + L-histidinol-phosphate => Phosphate + L-Histidinol in the cytosol. L-Histidinol-phosphate phosphohydrolase (EC 3.1.3.15), encoded by CP001071_1_1402 or CP001071_1_1428.
- H2O + 2 NAD + L-Histidinol => 3 H+ + 2 NADH + L-Histidine in the cytosol. L-Histidinol:NAD+ oxidoreductase (EC 1.1.1.23), encoded by CP001071_1_1723.
- NAD + L-Histidinol <=> H+ + NADH + L-Histidinal in the cytosol. L-Histidinol:NAD+ oxidoreductase (EC 1.1.1.23), encoded by CP001071_1_1723.
- H2O + NAD + L-Histidinal => 2 H+ + NADH + L-Histidine in the cytosol. L-Histidinal:NAD+ oxidoreductase (EC 1.1.1.23), encoded by CP001071_1_1723.
- 2-Oxoglutarate + L-histidinol-phosphate <=> L-Glutamate + imidazole acetol-phosphate in the cytosol. 5-Amino-2-oxopentanoate:2-oxoglutarate aminotransferase (EC 2.6.1.9), encoded by CP001071_1_2148.
- D-erythro-imidazol-glycerol-phosphate => H2O + imidazole acetol-phosphate in the cytosol. D-erythro-1-(Imidazol-4-yl)glycerol 3-phosphate hydro-lyase (EC 4.2.1.19), encoded by CP001071_1_1476.